Membrane Lipid Metabolism in an organism or community that the file does not name
Subsystem of lane122s000529_megahit (franciscozorrilla/soil_auxo), a genome-scale metabolic model of an organism or community that the file does not name. It holds 49 reactions and 30 genes.
The model file names no subsystems; reactions are grouped by the subsystem or pathway that their identifiers have in BiGG, VMH, KEGG or MetaCyc, so a group may be only a fragment of its pathway.

reaction | equation | compartment | EC | gene rule | PMID
ACOAD2f: Acyl-CoA dehydrogenase (hexanoyl-CoA) | FAD + Hexanoyl-CoA (n-C6:0CoA) ⇌ FADH2 + Trans-Hex-2-enoyl-CoA | cytosol | 1.3.99.3 | k141_167_flag_0_multi_10_0000_len_19618_10 or k141_167_flag_0_multi_10_0000_len_19618_9 or k141_338_flag_1_multi_10_0000_len_25090_24 | -
ECOAH2: 3-hydroxyacyl-CoA dehydratase (3-hydroxyhexanoyl-CoA) | (S)-3-Hydroxyhexanoyl-CoA ⇌ H2O + Trans-Hex-2-enoyl-CoA | cytosol | 4.2.1.17, 4.2.1.74 | k141_114_flag_1_multi_11_0000_len_30938_34 or k141_192_flag_1_multi_10_0000_len_43424_21 or k141_261_flag_1_multi_10_0000_len_30587_5 or k141_285_flag_1_multi_12_0000_len_19511_8 or k141_315_flag_1_multi_11_0000_len_30113_20 or k141_315_flag_1_multi_11_0000_len_30113_25 or k141_386_flag_1_multi_12_0000_len_12010_10 or k141_85_flag_1_multi_11_0000_len_15373_10 | -
ACOAD3f: Acyl-CoA dehydrogenase (octanoyl-CoA) | FAD + Octanoyl-CoA (n-C8:0CoA) ⇌ FADH2 + Trans-Oct-2-enoyl-CoA | cytosol | 1.3.3.6, 1.3.8.7, 1.3.8.8, 1.3.99.-, 1.3.99.3 | k141_167_flag_0_multi_10_0000_len_19618_10 or k141_167_flag_0_multi_10_0000_len_19618_9 or k141_338_flag_1_multi_10_0000_len_25090_24 | -
ECOAH3: 3-hydroxyacyl-CoA dehydratase (3-hydroxyoctanoyl-CoA) | (S)-3-Hydroxyoctanoyl-CoA ⇌ H2O + Trans-Oct-2-enoyl-CoA | cytosol | 4.2.1.17, 4.2.1.74 | k141_114_flag_1_multi_11_0000_len_30938_34 or k141_192_flag_1_multi_10_0000_len_43424_21 or k141_261_flag_1_multi_10_0000_len_30587_5 or k141_285_flag_1_multi_12_0000_len_19511_8 or k141_315_flag_1_multi_11_0000_len_30113_20 or k141_315_flag_1_multi_11_0000_len_30113_25 or k141_386_flag_1_multi_12_0000_len_12010_10 or k141_85_flag_1_multi_11_0000_len_15373_10 | -
ACOAD4f: Acyl-CoA dehydrogenase (decanoyl-CoA) | Decanoyl-CoA (n-C10:0CoA) + FAD ⇌ Trans-Dec-2-enoyl-CoA + FADH2 | cytosol | 1.3.99.3 | k141_167_flag_0_multi_10_0000_len_19618_10 or k141_167_flag_0_multi_10_0000_len_19618_9 or k141_338_flag_1_multi_10_0000_len_25090_24 | -
ECOAH4: 3-hydroxyacyl-CoA dehydratase (3-hydroxydecanoyl-CoA) | (S)-3-Hydroxydecanoyl-CoA ⇌ Trans-Dec-2-enoyl-CoA + H2O | cytosol | 4.2.1.17, 4.2.1.74 | k141_114_flag_1_multi_11_0000_len_30938_34 or k141_192_flag_1_multi_10_0000_len_43424_21 or k141_261_flag_1_multi_10_0000_len_30587_5 or k141_285_flag_1_multi_12_0000_len_19511_8 or k141_315_flag_1_multi_11_0000_len_30113_20 or k141_315_flag_1_multi_11_0000_len_30113_25 or k141_386_flag_1_multi_12_0000_len_12010_10 or k141_85_flag_1_multi_11_0000_len_15373_10 | -
ACOAD5f: Acyl-CoA dehydrogenase (dodecanoyl-CoA) | Dodecanoyl-CoA (n-C12:0CoA) + FAD ⇌ Trans-Dodec-2-enoyl-CoA + FADH2 | cytosol | 1.3.3.6, 1.3.8.7, 1.3.8.8, 1.3.99.-, 1.3.99.3 | k141_167_flag_0_multi_10_0000_len_19618_10 or k141_167_flag_0_multi_10_0000_len_19618_9 or k141_338_flag_1_multi_10_0000_len_25090_24 | -
ECOAH5: 3-hydroxyacyl-CoA dehydratase (3-hydroxydodecanoyl-CoA) | (S)-3-Hydroxydodecanoyl-CoA ⇌ Trans-Dodec-2-enoyl-CoA + H2O | cytosol | 4.2.1.17, 4.2.1.74 | k141_114_flag_1_multi_11_0000_len_30938_34 or k141_192_flag_1_multi_10_0000_len_43424_21 or k141_315_flag_1_multi_11_0000_len_30113_20 or k141_315_flag_1_multi_11_0000_len_30113_25 or k141_386_flag_1_multi_12_0000_len_12010_10 or k141_85_flag_1_multi_11_0000_len_15373_10 | -
ACOAD6f: Acyl-CoA dehydrogenase (tetradecanoyl-CoA) | FAD + Tetradecanoyl-CoA (n-C14:0CoA) ⇌ FADH2 + Trans-Tetradec-2-enoyl-CoA | cytosol | 1.3.3.6, 1.3.8.7, 1.3.8.8, 1.3.8.9, 1.3.99.-, 1.3.99.3 | k141_167_flag_0_multi_10_0000_len_19618_10 or k141_167_flag_0_multi_10_0000_len_19618_9 or k141_338_flag_1_multi_10_0000_len_25090_24 | -
CTECOAI6: 3-cis-2-trans-enoyl-CoA isomerase | Tetradecenoyl-CoA (n-C14:1CoA) ⇌ Trans-Tetradec-2-enoyl-CoA | cytosol | 5.3.3.8 | k141_192_flag_1_multi_10_0000_len_43424_21 or k141_315_flag_1_multi_11_0000_len_30113_20 or k141_315_flag_1_multi_11_0000_len_30113_25 or k141_386_flag_1_multi_12_0000_len_12010_10 or k141_85_flag_1_multi_11_0000_len_15373_10 | -
ECOAH6: 3-hydroxyacyl-CoA dehydratase (3-hydroxytetradecanoyl-CoA) | (S)-3-Hydroxytetradecanoyl-CoA ⇌ H2O + Trans-Tetradec-2-enoyl-CoA | cytosol | 4.2.1.17, 4.2.1.74 | k141_114_flag_1_multi_11_0000_len_30938_34 or k141_192_flag_1_multi_10_0000_len_43424_21 or k141_261_flag_1_multi_10_0000_len_30587_5 or k141_285_flag_1_multi_12_0000_len_19511_8 or k141_315_flag_1_multi_11_0000_len_30113_20 or k141_315_flag_1_multi_11_0000_len_30113_25 or k141_386_flag_1_multi_12_0000_len_12010_10 or k141_85_flag_1_multi_11_0000_len_15373_10 | -
ACOAD8f: Acyl-CoA dehydrogenase (octadecanoyl-CoA) | FAD + Stearoyl-CoA (n-C18:0CoA) ⇌ FADH2 + Trans-Octadec-2-enoyl-CoA | cytosol | - | k141_167_flag_0_multi_10_0000_len_19618_10 or k141_167_flag_0_multi_10_0000_len_19618_9 or k141_338_flag_1_multi_10_0000_len_25090_24 | -
CTECOAI8: 3-cis-2-trans-enoyl-CoA isomerase | Octadecenoyl-CoA (n-C18:1CoA) ⇌ Trans-Octadec-2-enoyl-CoA | cytosol | 5.3.3.8 | k141_192_flag_1_multi_10_0000_len_43424_21 or k141_315_flag_1_multi_11_0000_len_30113_20 or k141_315_flag_1_multi_11_0000_len_30113_25 or k141_386_flag_1_multi_12_0000_len_12010_10 or k141_85_flag_1_multi_11_0000_len_15373_10 | -
ECOAH8: 3-hydroxyacyl-CoA dehydratase (3-hydroxyoctadecanoyl-CoA) | (S)-3-Hydroxyoctadecanoyl-CoA ⇌ H2O + Trans-Octadec-2-enoyl-CoA | cytosol | 4.2.1.134, 4.2.1.17 | k141_114_flag_1_multi_11_0000_len_30938_34 or k141_192_flag_1_multi_10_0000_len_43424_21 or k141_315_flag_1_multi_11_0000_len_30113_20 or k141_315_flag_1_multi_11_0000_len_30113_25 or k141_386_flag_1_multi_12_0000_len_12010_10 or k141_85_flag_1_multi_11_0000_len_15373_10 | -
CTECOAI7: 3-cis-2-trans-enoyl-CoA isomerase | Hexadecenoyl-CoA (n-C16:1CoA) ⇌ Trans-Hexadec-2-enoyl-CoA | cytosol | 5.3.3.8 | k141_192_flag_1_multi_10_0000_len_43424_21 or k141_315_flag_1_multi_11_0000_len_30113_20 or k141_315_flag_1_multi_11_0000_len_30113_25 or k141_386_flag_1_multi_12_0000_len_12010_10 or k141_85_flag_1_multi_11_0000_len_15373_10 | -
ACOAD7f: Acyl-CoA dehydrogenase (hexadecanoyl-CoA) | FAD + Palmitoyl-CoA (n-C16:0CoA) ⇌ FADH2 + Trans-Hexadec-2-enoyl-CoA | cytosol | 1.3.3.6, 1.3.8.7, 1.3.8.8, 1.3.8.9, 1.3.99.-, 1.3.99.3 | k141_167_flag_0_multi_10_0000_len_19618_10 or k141_167_flag_0_multi_10_0000_len_19618_9 or k141_338_flag_1_multi_10_0000_len_25090_24 | -
ECOAH7: 3-hydroxyacyl-CoA dehydratase (3-hydroxyhexadecanoyl-CoA) | (S)-3-Hydroxyhexadecanoyl-CoA ⇌ H2O + Trans-Hexadec-2-enoyl-CoA | cytosol | 4.2.1.17, 4.2.1.74 | k141_114_flag_1_multi_11_0000_len_30938_34 or k141_192_flag_1_multi_10_0000_len_43424_21 or k141_261_flag_1_multi_10_0000_len_30587_5 or k141_285_flag_1_multi_12_0000_len_19511_8 or k141_315_flag_1_multi_11_0000_len_30113_20 or k141_315_flag_1_multi_11_0000_len_30113_25 or k141_386_flag_1_multi_12_0000_len_12010_10 or k141_85_flag_1_multi_11_0000_len_15373_10 | -
ACACT11: 3-ketoacyl-CoA thiolase | 3-Oxohexanoyl-CoA + CoA → Acetyl-CoA + Butanoyl-CoA | cytosol | - | - | -
ACACT1r: Acetyl-CoA C-acetyltransferase | 2 Acetyl-CoA ⇌ Acetoacetyl-CoA + CoA | cytosol | 2.3.1.9 | k141_192_flag_1_multi_10_0000_len_43424_25 or k141_339_flag_1_multi_10_0000_len_48404_19 or k141_339_flag_1_multi_10_0000_len_48404_37 or k141_37_flag_1_multi_9_0000_len_11982_12 or k141_494_flag_1_multi_12_0000_len_28112_16 | -
HACD1: 3-hydroxyacyl-CoA dehydrogenase (acetoacetyl-CoA) | Acetoacetyl-CoA + H+ + NADH ⇌ (S)-3-Hydroxybutanoyl-CoA + NAD+ | cytosol | 1.1.1.35 | k141_114_flag_1_multi_11_0000_len_30938_33 or k141_114_flag_1_multi_11_0000_len_30938_34 or k141_192_flag_1_multi_10_0000_len_43424_24 or k141_315_flag_1_multi_11_0000_len_30113_19 | -
ECOAH1: 3-hydroxyacyl-CoA dehydratase (3-hydroxybutanoyl-CoA) | (S)-3-Hydroxybutanoyl-CoA ⇌ Crotonoyl-CoA + H2O | cytosol | 4.2.1.150, 4.2.1.17, 4.2.1.55 | k141_114_flag_1_multi_11_0000_len_30938_34 or k141_192_flag_1_multi_10_0000_len_43424_21 or k141_315_flag_1_multi_11_0000_len_30113_20 or k141_315_flag_1_multi_11_0000_len_30113_25 or k141_386_flag_1_multi_12_0000_len_12010_10 or k141_85_flag_1_multi_11_0000_len_15373_10 | -
HACD1i: 3-hydroxyacyl-CoA dehydrogenase (acetoacetyl-CoA) | (S)-3-Hydroxybutanoyl-CoA + NAD+ → Acetoacetyl-CoA + H+ + NADH | cytosol | 1.1.1.35 | k141_114_flag_1_multi_11_0000_len_30938_34 | -
ACACT2r: Acetyl-CoA C-acyltransferase (butanoyl-CoA) (r) | Acetyl-CoA + Butanoyl-CoA ⇌ 3-Oxohexanoyl-CoA + CoA | cytosol | 2.3.1.16, 2.3.1.9 | k141_255_flag_1_multi_12_0000_len_36655_22 or k141_339_flag_1_multi_10_0000_len_48404_37 or k141_37_flag_1_multi_9_0000_len_11982_12 | -
HACD2: 3-hydroxyacyl-CoA dehydrogenase (3-oxohexanoyl-CoA) | 3-Oxohexanoyl-CoA + H+ + NADH ⇌ (S)-3-Hydroxyhexanoyl-CoA + NAD+ | cytosol | 1.1.1.211, 1.1.1.35 | k141_114_flag_1_multi_11_0000_len_30938_33 or k141_114_flag_1_multi_11_0000_len_30938_34 or k141_192_flag_1_multi_10_0000_len_43424_24 or k141_255_flag_1_multi_12_0000_len_36655_23 or k141_315_flag_1_multi_11_0000_len_30113_19 | -
HACD2i: 3-hydroxyacyl-CoA dehydrogenase (3-oxohexanoyl-CoA) | (S)-3-Hydroxyhexanoyl-CoA + NAD+ → 3-Oxohexanoyl-CoA + H+ + NADH | cytosol | 1.1.1.211, 1.1.1.35 | k141_114_flag_1_multi_11_0000_len_30938_34 | -
ACACT3r: Acetyl-CoA C-acyltransferase (hexanoyl-CoA) (r) | Acetyl-CoA + Hexanoyl-CoA (n-C6:0CoA) ⇌ 3-Oxooctanoyl-CoA + CoA | cytosol | 2.3.1.9 | k141_255_flag_1_multi_12_0000_len_36655_22 or k141_339_flag_1_multi_10_0000_len_48404_37 or k141_37_flag_1_multi_9_0000_len_11982_12 | -
HACD3: 3-hydroxyacyl-CoA dehydrogenase (3-oxooctanoyl-CoA) | 3-Oxooctanoyl-CoA + H+ + NADH ⇌ (S)-3-Hydroxyoctanoyl-CoA + NAD+ | cytosol | 1.1.1.211, 1.1.1.35 | k141_114_flag_1_multi_11_0000_len_30938_33 or k141_114_flag_1_multi_11_0000_len_30938_34 or k141_192_flag_1_multi_10_0000_len_43424_24 or k141_255_flag_1_multi_12_0000_len_36655_23 or k141_315_flag_1_multi_11_0000_len_30113_19 | -
HACD3i: 3-hydroxyacyl-CoA dehydrogenase (3-oxooctanoyl-CoA) | (S)-3-Hydroxyoctanoyl-CoA + NAD+ → 3-Oxooctanoyl-CoA + H+ + NADH | cytosol | 1.1.1.211, 1.1.1.35 | k141_114_flag_1_multi_11_0000_len_30938_34 | -
ACACT4r: Acetyl-CoA C-acyltransferase (octanoyl-CoA) (r) | Acetyl-CoA + Octanoyl-CoA (n-C8:0CoA) ⇌ 3-Oxodecanoyl-CoA + CoA | cytosol | 2.3.1.16, 2.3.1.9 | k141_255_flag_1_multi_12_0000_len_36655_22 or k141_339_flag_1_multi_10_0000_len_48404_37 or k141_37_flag_1_multi_9_0000_len_11982_12 | -
HACD4: 3-hydroxyacyl-CoA dehydrogenase (3-oxodecanoyl-CoA) | 3-Oxodecanoyl-CoA + H+ + NADH ⇌ (S)-3-Hydroxydecanoyl-CoA + NAD+ | cytosol | 1.1.1.211, 1.1.1.35 | k141_114_flag_1_multi_11_0000_len_30938_33 or k141_114_flag_1_multi_11_0000_len_30938_34 or k141_192_flag_1_multi_10_0000_len_43424_24 or k141_255_flag_1_multi_12_0000_len_36655_23 or k141_315_flag_1_multi_11_0000_len_30113_19 | -
HACD4i: 3-hydroxyacyl-CoA dehydrogenase (3-oxodecanoyl-CoA) | (S)-3-Hydroxydecanoyl-CoA + NAD+ → 3-Oxodecanoyl-CoA + H+ + NADH | cytosol | 1.1.1.211, 1.1.1.35 | k141_114_flag_1_multi_11_0000_len_30938_34 | -
ACACT5r: Acetyl-CoA C-acyltransferase (decanoyl-CoA) (r) | Acetyl-CoA + Decanoyl-CoA (n-C10:0CoA) ⇌ 3-Oxododecanoyl-CoA + CoA | cytosol | 2.3.1.9 | k141_339_flag_1_multi_10_0000_len_48404_37 or k141_37_flag_1_multi_9_0000_len_11982_12 | -
HACD5: 3-hydroxyacyl-CoA dehydrogenase (3-oxododecanoyl-CoA) | 3-Oxododecanoyl-CoA + H+ + NADH ⇌ (S)-3-Hydroxydodecanoyl-CoA + NAD+ | cytosol | 1.1.1.211, 1.1.1.35 | k141_114_flag_1_multi_11_0000_len_30938_33 or k141_114_flag_1_multi_11_0000_len_30938_34 or k141_192_flag_1_multi_10_0000_len_43424_24 or k141_255_flag_1_multi_12_0000_len_36655_23 or k141_315_flag_1_multi_11_0000_len_30113_19 | -
HACD5i: 3-hydroxyacyl-CoA dehydrogenase (3-oxododecanoyl-CoA) | (S)-3-Hydroxydodecanoyl-CoA + NAD+ → 3-Oxododecanoyl-CoA + H+ + NADH | cytosol | 1.1.1.211, 1.1.1.35 | k141_114_flag_1_multi_11_0000_len_30938_34 | -
ACACT6r: Acetyl-CoA C-acyltransferase (dodecanoyl-CoA) (r) | Acetyl-CoA + Dodecanoyl-CoA (n-C12:0CoA) ⇌ 3-Oxotetradecanoyl-CoA + CoA | cytosol | 2.3.1.16, 2.3.1.9 | k141_339_flag_1_multi_10_0000_len_48404_37 or k141_37_flag_1_multi_9_0000_len_11982_12 | -
HACD6: 3-hydroxyacyl-CoA dehydrogenase (3-oxotetradecanoyl-CoA) | 3-Oxotetradecanoyl-CoA + H+ + NADH ⇌ (S)-3-Hydroxytetradecanoyl-CoA + NAD+ | cytosol | 1.1.1.211, 1.1.1.35 | k141_114_flag_1_multi_11_0000_len_30938_33 or k141_114_flag_1_multi_11_0000_len_30938_34 or k141_192_flag_1_multi_10_0000_len_43424_24 or k141_255_flag_1_multi_12_0000_len_36655_23 or k141_315_flag_1_multi_11_0000_len_30113_19 | -
HACD6i: 3-hydroxyacyl-CoA dehydrogenase (3-oxotetradecanoyl-CoA) | (S)-3-Hydroxytetradecanoyl-CoA + NAD+ → 3-Oxotetradecanoyl-CoA + H+ + NADH | cytosol | 1.1.1.211, 1.1.1.35 | k141_114_flag_1_multi_11_0000_len_30938_34 | -
ACACT7r: Acetyl-CoA C-acyltransferase (tetradecanoyl-CoA) (r) | Acetyl-CoA + Tetradecanoyl-CoA (n-C14:0CoA) ⇌ 3-Oxohexadecanoyl-CoA + CoA | cytosol | 2.3.1.155, 2.3.1.16, 2.3.1.9 | k141_255_flag_1_multi_12_0000_len_36655_22 or k141_339_flag_1_multi_10_0000_len_48404_37 or k141_37_flag_1_multi_9_0000_len_11982_12 | -
HACD7: 3-hydroxyacyl-CoA dehydrogenase (3-oxohexadecanoyl-CoA) | 3-Oxohexadecanoyl-CoA + H+ + NADH ⇌ (S)-3-Hydroxyhexadecanoyl-CoA + NAD+ | cytosol | 1.1.1.211, 1.1.1.35 | k141_114_flag_1_multi_11_0000_len_30938_33 or k141_114_flag_1_multi_11_0000_len_30938_34 or k141_192_flag_1_multi_10_0000_len_43424_24 or k141_255_flag_1_multi_12_0000_len_36655_23 or k141_315_flag_1_multi_11_0000_len_30113_19 | -
HACD7i: 3-hydroxyacyl-CoA dehydrogenase (3-oxohexadecanoyl-CoA) | (S)-3-Hydroxyhexadecanoyl-CoA + NAD+ → 3-Oxohexadecanoyl-CoA + H+ + NADH | cytosol | 1.1.1.211, 1.1.1.35 | k141_114_flag_1_multi_11_0000_len_30938_34 | -
ACACT8r: Acetyl-CoA acyltransferase (hexadecanoyl-CoA), (r) | 3-Oxooctadecanoyl-CoA + CoA ⇌ Acetyl-CoA + Palmitoyl-CoA (n-C16:0CoA) | cytosol | - | k141_339_flag_1_multi_10_0000_len_48404_37 or k141_37_flag_1_multi_9_0000_len_11982_12 | -
ACCOAC: Acetyl-CoA carboxylase | Acetyl-CoA + ATP + Bicarbonate → ADP + H+ + Malonyl CoA + Phosphate | cytosol | 6.4.1.2 | k141_261_flag_1_multi_10_0000_len_30587_8 or k141_329_flag_0_multi_10_9883_len_36822_15 or (k141_152_flag_0_multi_12_0000_len_19842_5 and k141_152_flag_0_multi_12_0000_len_19842_6 and k141_195_flag_1_multi_10_9965_len_34781_25 and k141_195_flag_1_multi_10_9965_len_34781_26 and k141_377_flag_1_multi_10_0000_len_29709_19) | -
MCOATA: Malonyl-CoA-ACP transacylase | Acyl carrier protein + Malonyl CoA ⇌ CoA + Malonyl-[acyl-carrier protein] | cytosol | 2.3.1.-, 2.3.1.0, 2.3.1.39, 2.3.1.85, 2.3.1.86 | k141_167_flag_0_multi_10_0000_len_19618_13 or k141_217_flag_0_multi_11_0000_len_12441_8 | -
VCACT: Acetyl-CoA C-acyltransferase (3-oxovaleryl-CoA) | Acetyl-CoA + Propanoyl-CoA ⇌ 3-Ocopentanoyl-CoA + CoA | cytosol | - | k141_339_flag_1_multi_10_0000_len_48404_37 or k141_37_flag_1_multi_9_0000_len_11982_12 | -
HVCD: 3-hydroxyacyl-CoA dehydrogenase (3-hydroxyacyl-CoA dehydrogenase (3-oxovaleryl-CoA)) | 3-Ocopentanoyl-CoA + H+ + NADH ⇌ 3-Hydroxypentoyl-CoA + NAD+ | cytosol | - | k141_114_flag_1_multi_11_0000_len_30938_33 or k141_192_flag_1_multi_10_0000_len_43424_24 or k141_315_flag_1_multi_11_0000_len_30113_19 | -
VECOAH: 3-hydroxyacyl-CoA dehydratase (3-hydroxypentanoyl-CoA) | 3-Hydroxypentoyl-CoA ⇌ H2O + Pent-2-enoyl-CoA | cytosol | - | k141_192_flag_1_multi_10_0000_len_43424_21 or k141_315_flag_1_multi_11_0000_len_30113_20 or k141_315_flag_1_multi_11_0000_len_30113_25 or k141_386_flag_1_multi_12_0000_len_12010_10 or k141_85_flag_1_multi_11_0000_len_15373_10 | -
ACOAD1f: Acyl-CoA dehydrogenase (butanoyl-CoA) | Butanoyl-CoA + FAD → Crotonoyl-CoA + FADH2 | cytosol | 1.3.3.6, 1.3.8.1, 1.3.8.7, 1.3.99.-, 1.3.99.3 | k141_167_flag_0_multi_10_0000_len_19618_10 or k141_167_flag_0_multi_10_0000_len_19618_9 or k141_338_flag_1_multi_10_0000_len_25090_24 | -
HACD8: 3-hydroxyacyl-CoA dehydrogenase (3-oxooctadecanoyl-CoA), peroxisomal | 3-Oxooctadecanoyl-CoA + H+ + NADH ⇌ (S)-3-Hydroxyoctadecanoyl-CoA + NAD+ | cytosol | 1.1.1.35 | k141_114_flag_1_multi_11_0000_len_30938_33 or k141_114_flag_1_multi_11_0000_len_30938_34 or k141_192_flag_1_multi_10_0000_len_43424_24 or k141_315_flag_1_multi_11_0000_len_30113_19 | -
HACD8i: 3-hydroxyacyl-CoA dehydrogenase (3-oxooctadecanoyl-CoA) | (S)-3-Hydroxyoctadecanoyl-CoA + NAD+ → 3-Oxooctadecanoyl-CoA + H+ + NADH | cytosol | 1.1.1.35 | k141_114_flag_1_multi_11_0000_len_30938_34 | -